Tryptophan metabolism in an organism or community that the file does not name
Subsystem of Model Exported from COBRA Toolbox (jzavorskas/GCB_Diatom), a genome-scale metabolic model of an organism or community that the file does not name. It holds 6 reactions and 5 genes.

1. hydrogen-peroxide:hydrogen-peroxide oxidoreductase (rxn00006__vc), EC 1.11.1.21, 1.11.1.6
   2 H2O2 => 2 H2O + O2  (vegetative cytoplasm)
   Genes: A3776_RS01340 or A3776_RS06170

2. L-serine hydro-lyase (adding indole; L-tryptophan-forming) (rxn00474__vc), EC 4.2.1.122, 4.2.1.20
   L-Serine + indol => H2O + L-Tryptophan  (vegetative cytoplasm)
   Genes: A3776_RS18370 or A3776_RS19275

3. 3-(indol-3-yl)pyruvate carboxy-lyase [(2-indol-3-yl)acetaldehyde-forming] (rxn01450__vc), EC 4.1.1.43, 4.1.1.74
   H+ + Indolepyruvate => CO2 + Indoleacetaldehyde  (vegetative cytoplasm)
   Genes: A3776_RS09565

4. hydrogen-peroxide:hydrogen-peroxide oxidoreductase (rxn00006__hc), EC 1.11.1.21, 1.11.1.6
   2 H2O2 => 2 H2O + O2  (heterocyst cytoplasm)
   Genes: A3776_RS01340 or A3776_RS06170

5. L-serine hydro-lyase (adding indole; L-tryptophan-forming) (rxn00474__hc), EC 4.2.1.122, 4.2.1.20
   L-Serine + indol => H2O + L-Tryptophan  (heterocyst cytoplasm)
   Genes: A3776_RS18370 or A3776_RS19275

6. 3-(indol-3-yl)pyruvate carboxy-lyase [(2-indol-3-yl)acetaldehyde-forming] (rxn01450__hc), EC 4.1.1.43, 4.1.1.74
   H+ + Indolepyruvate => CO2 + Indoleacetaldehyde  (heterocyst cytoplasm)
   Genes: A3776_RS09565

Genes: A3776_RS01340, A3776_RS06170, A3776_RS18370, A3776_RS19275, A3776_RS09565